KBase model GCF_000165505.1: Fructose and mannose metabolism
Organism: Ilyobacter polytropus DSM 2926
5 reactions and 9 genes.
The model file names no subsystems; reactions are grouped by the subsystem or pathway that their identifiers have in BiGG, VMH, KEGG or MetaCyc, so a group may be only a fragment of its pathway.

1. ATP:D-fructose-1-phosphate 6-phosphotransferase, EC 2.7.1.56
   ATP + D-fructose-1-phosphate <=> ADP + H+ + D-fructose-1,6-bisphosphate  (cytosol)
   Genes: ILYOP_RS03780
   KEGG R02071

2. D-Fructose 1-phosphate D-glyceraldehyde-3-phosphate-lyase, EC 4.1.2.13
   D-fructose-1-phosphate <=> Glycerone-phosphate + D-Glyceraldehyde  (cytosol)
   Genes: ILYOP_RS03195 and ILYOP_RS10790
   KEGG R02568

3. GDP:D-mannose-1-phosphate guanylyltransferase, EC 2.7.7.22
   GDP + D-Mannose1-phosphate <=> Phosphate + GDP-mannose  (cytosol)
   Genes: ILYOP_RS14705 and ILYOP_RS02160
   KEGG R00883

4. GDP-mannose 4,6-hydro-lyase (GDP-4-dehydro-6-deoxy-D-mannose-forming), EC 4.2.1.47
   GDP-mannose => H2O + GDP-4-dehydro-D-rhamnose  (cytosol)
   Genes: ILYOP_RS04095 and ILYOP_RS13715
   KEGG R00888

5. GDP-L-fucose:NADP+ 4-oxidoreductase (3,5-epimerizing), EC 1.1.1.271
   NADP + GDP-L-fucose <=> NADPH + H+ + GDP-4-dehydro-D-rhamnose  (cytosol)
   Genes: ILYOP_RS13705 and ILYOP_RS04090
   KEGG R05692